Pathway: Metabolic pathways - Oryza brachyantha (malo sina) (part 6 of 13)
KEGG pathway obr01100
Organism: Oryza brachyantha (malo sina) (Eukaryotes > Plants > Monocots > Grass family)
The steps and any description are KEGG's general ones. This genome's genes are matched to them by orthology.

## Polyamine biosynthesis, arginine => ornithine => putrescine (module M00134, complete in this genome)
1) L-Arginine <=> L-Ornithine. L-Arginine + H2O <=> L-Ornithine + Urea (R00551, EC 3.5.3.1). Catalysed by arginase: 102714638.
2) L-Ornithine <=> Putrescine. L-Ornithine <=> Putrescine + CO2 (R00670, EC 4.1.1.17). Catalysed by ornithine decarboxylase: 102718108.

## Glutathione biosynthesis, glutamate => glutathione (module M00118, complete in this genome)
1) L-Glutamate <=> gamma-L-Glutamyl-L-cysteine. ATP + L-Glutamate + L-Cysteine <=> ADP + Orthophosphate + gamma-L-Glutamyl-L-cysteine (R00894, EC 6.3.2.2). Catalysed by glutamate---cysteine ligase: 102704516.
2) gamma-L-Glutamyl-L-cysteine <=> Glutathione. ATP + gamma-L-Glutamyl-L-cysteine + Glycine <=> ADP + Orthophosphate + Glutathione (R00497, EC 6.3.2.3). Catalysed by glutathione synthase: 102706051, 102710932, 102718696.

## Sphingosine degradation (module M00100, complete in this genome)
1) Sphingosine <=> Sphingosine 1-phosphate. Sphingosine + ATP <=> Sphingosine 1-phosphate + ADP (R01926, EC 2.7.1.91). Catalysed by sphingosine kinase: 102702113, 102721782.
2) Sphingosine 1-phosphate <=> Ethanolamine phosphate. Sphingosine 1-phosphate <=> Ethanolamine phosphate + Hexadecenal (R06516, EC 4.1.2.27). Catalysed by sphinganine-1-phosphate aldolase: 102700932.

## Plastoquinone biosynthesis, homogentisate + solanesyl-PP => plastoquinol (module M00933, complete in this genome)
1) Homogentisate + all-trans-Nonaprenyl diphosphate <=> 2-Methyl-6-solanyl-1,4-benzoquinol. Homogentisate + all-trans-Nonaprenyl diphosphate <=> 2-Methyl-6-solanyl-1,4-benzoquinol + Diphosphate + CO2 (R08782, EC 2.5.1.117). Catalysed by homogentisate solanesyltransferase: 102706213.
2) 2-Methyl-6-solanyl-1,4-benzoquinol <=> Plastoquinol-9. S-Adenosyl-L-methionine + 2-Methyl-6-solanyl-1,4-benzoquinol <=> S-Adenosyl-L-homocysteine + Plastoquinol-9 (R10709, EC 2.1.1.295). Catalysed by MPBQ/MSBQ methyltransferase: 102717119.

## UDP-L-Ara biosynthesis, L-Ala => UDP-L-Ala (module M00998, complete in this genome)
1) L-Arabinose <=> beta-L-Arabinose 1-phosphate. ATP + L-Arabinose <=> ADP + beta-L-Arabinose 1-phosphate (R01754, EC 2.7.1.46). Catalysed by L-arabinokinase: 102703656, 102707412.
2) beta-L-Arabinose 1-phosphate <=> UDP-L-arabinose. UTP + beta-L-Arabinose 1-phosphate <=> Diphosphate + UDP-L-arabinose (R03077, EC 2.7.7.64). Catalysed by UDP-sugar pyrophosphorylase: 102704348.

## GDP-L-Fuc biosynthesis, GDP-Man => GDP-L-Fuc (module M01016, complete in this genome)
1) GDP-mannose <=> GDP-4-dehydro-6-deoxy-D-mannose. GDP-mannose <=> GDP-4-dehydro-6-deoxy-D-mannose + H2O (R00888, EC 4.2.1.47). Catalysed by GDPmannose 4,6-dehydratase: 102712090.
2) GDP-4-dehydro-6-deoxy-D-mannose <=> GDP-L-fucose. GDP-L-fucose + NADP+ <=> GDP-4-dehydro-6-deoxy-D-mannose + NADPH + H+ (R05692, EC 1.1.1.271). Catalysed by GDP-L-fucose synthase: 102717627, 102718279.

## GDP-L-Fuc biosynthesis, L-Fuc => GDP-L-Fuc (module M01001, complete in this genome)
1) L-Fucose <=> L-Fucose 1-phosphate. ATP + L-Fucose <=> ADP + L-Fucose 1-phosphate (R03161, EC 2.7.1.52). Catalysed by fucokinase / fucose-1-phosphate guanylyltransferase: 102713062.
2) L-Fucose 1-phosphate <=> GDP-L-fucose. GTP + L-Fucose 1-phosphate <=> Diphosphate + GDP-L-fucose (R01951, EC 2.7.7.30). Catalysed by fucokinase / fucose-1-phosphate guanylyltransferase: 102713062.

## Cholesterol biosynthesis, FPP => cholesterol (module M00101, partly present)
1) trans,trans-Farnesyl diphosphate <=> Presqualene diphosphate. 2 trans,trans-Farnesyl diphosphate <=> Diphosphate + Presqualene diphosphate (R00702, EC 2.5.1.21). Catalysed by farnesyl-diphosphate farnesyltransferase: 102703113, 102718194.
2) Presqualene diphosphate <=> Squalene. Presqualene diphosphate + NADPH + H+ <=> Diphosphate + Squalene + NADP+ (R02872, EC 2.5.1.21). Catalysed by farnesyl-diphosphate farnesyltransferase: 102703113, 102718194.
3) Squalene <=> (S)-2,3-Epoxysqualene. Squalene + Oxygen + [Reduced NADPH---hemoprotein reductase] <=> (S)-2,3-Epoxysqualene + [Oxidized NADPH---hemoprotein reductase] + H2O (R02874, EC 1.14.14.17). Catalysed by squalene monooxygenase: 102712971, 102713249.
4) (S)-2,3-Epoxysqualene <=> Lanosterol. Reaction R03199. No gene is listed for this step.
5) Lanosterol <=> 4,4-Dimethyl-5alpha-cholesta-8,14,24-trien-3beta-ol. Lanosterol + 3 [Reduced NADPH---hemoprotein reductase] + 3 Oxygen <=> 4,4-Dimethyl-5alpha-cholesta-8,14,24-trien-3beta-ol + Formate + 3 [Oxidized NADPH---hemoprotein reductase] + 4 H2O (R05640, EC 1.14.14.154). Catalysed by sterol 14alpha-demethylase: 102702392, 102706941, 102708311, 102716753, 102721945, 102722234.
6) 4,4-Dimethyl-5alpha-cholesta-8,14,24-trien-3beta-ol <=> 14-Demethyllanosterol. 14-Demethyllanosterol + NADP+ <=> 4,4-Dimethyl-5alpha-cholesta-8,14,24-trien-3beta-ol + NADPH + H+ (R05639, EC 1.3.1.70). Catalysed by Delta14-sterol reductase: 102714404.
7) 14-Demethyllanosterol <=> 4alpha-Methylzymosterol-4-carboxylate. Reaction R07509. No gene is listed for this step.
8) 4alpha-Methylzymosterol-4-carboxylate <=> 3-Keto-4-methylzymosterol. Reaction R07494. No gene is listed for this step.
9) 3-Keto-4-methylzymosterol <=> 4alpha-Methylzymosterol. Reaction R07495. No gene is listed for this step.
10) 4alpha-Methylzymosterol <=> 4alpha-Carboxy-5alpha-cholesta-8,24-dien-3beta-ol. Reaction R12403. No gene is listed for this step.
11) 4alpha-Carboxy-5alpha-cholesta-8,24-dien-3beta-ol <=> Zymosterone. Reaction R12404. No gene is listed for this step.
12) Zymosterone <=> Zymosterol. Reaction R12405. No gene is listed for this step.
13) Zymosterol <=> 5alpha-Cholest-8-en-3beta-ol. Zymosterol + NADPH + H+ <=> 5alpha-Cholest-8-en-3beta-ol + NADP+ (R07498, EC 1.3.1.72). Catalysed by Delta24-sterol reductase: 102708833.
14) 5alpha-Cholest-8-en-3beta-ol <=> Lathosterol. Lathosterol <=> 5alpha-Cholest-8-en-3beta-ol (R03353, EC 5.3.3.5). Catalysed by cholestenol Delta-isomerase: 102718878, 102721565.
15) Lathosterol <=> 7-Dehydrocholesterol. Lathosterol + 2 Ferrocytochrome b5 + Oxygen + 2 H+ <=> 7-Dehydrocholesterol + 2 Ferricytochrome b5 + 2 H2O (R07215, EC 1.14.19.20). Catalysed by Delta7-sterol 5-desaturase: 102707173.
16) 7-Dehydrocholesterol <=> Cholesterol. Cholesterol + NAD+ <=> 7-Dehydrocholesterol + NADH + H+ (R01451, EC 1.3.1.21). Catalysed by 7-dehydrocholesterol reductase: 102721516. Alternatively: Cholesterol + NADP+ <=> 7-Dehydrocholesterol + NADPH + H+ (R01456, EC 1.3.1.21). Catalysed by 7-dehydrocholesterol reductase: 102721516.

## Tetrahydrofolate biosynthesis, GTP => THF (module M00126, partly present)
1) GTP <=> Formamidopyrimidine nucleoside triphosphate. GTP + H2O <=> Formamidopyrimidine nucleoside triphosphate (R00428, EC 3.5.4.16). Catalysed by GTP cyclohydrolase IA: 102719953.
2) Formamidopyrimidine nucleoside triphosphate <=> 2,5-Diaminopyrimidine nucleoside triphosphate. Formamidopyrimidine nucleoside triphosphate + H2O <=> 2,5-Diaminopyrimidine nucleoside triphosphate + Formate (R05046, EC 3.5.4.16). Catalysed by GTP cyclohydrolase IA: 102719953.
3) 2,5-Diaminopyrimidine nucleoside triphosphate <=> 2,5-Diamino-6-(5'-triphosphoryl-3',4'-trihydroxy-2'-oxopentyl)-amino-4-oxopyrimidine (R05048, EC 3.5.4.16). Catalysed by GTP cyclohydrolase IA: 102719953.
4) 2,5-Diamino-6-(5'-triphosphoryl-3',4'-trihydroxy-2'-oxopentyl)-amino-4-oxopyrimidine <=> 7,8-Dihydroneopterin 3'-triphosphate. 7,8-Dihydroneopterin 3'-triphosphate + H2O <=> 2,5-Diamino-6-(5'-triphosphoryl-3',4'-trihydroxy-2'-oxopentyl)-amino-4-oxopyrimidine (R04639, EC 3.5.4.16). Catalysed by GTP cyclohydrolase IA: 102719953.
5) 7,8-Dihydroneopterin 3'-triphosphate <=> Dihydroneopterin phosphate. Reaction R04638. No gene is listed for this step.
6) Dihydroneopterin phosphate <=> 7,8-Dihydroneopterin. Reaction R04621. No gene is listed for this step.
* Alternative to steps 5-6: 7,8-Dihydroneopterin 3'-triphosphate <=> 7,8-Dihydroneopterin. 7,8-Dihydroneopterin 3'-triphosphate + 3 H2O <=> 7,8-Dihydroneopterin + 3 Orthophosphate (R04620, EC 3.1.3.1). Catalysed by alkaline phosphatase D: 102712963.
7) 7,8-Dihydroneopterin <=> 6-(Hydroxymethyl)-7,8-dihydropterin. 7,8-Dihydroneopterin <=> Glycolaldehyde + 6-(Hydroxymethyl)-7,8-dihydropterin (R03504, EC 4.1.2.25). Catalysed by 7,8-dihydroneopterin aldolase/epimerase/oxygenase: 102717735.
8) 6-(Hydroxymethyl)-7,8-dihydropterin <=> 6-Hydroxymethyl-7,8-dihydropterin diphosphate. Reaction R03503. No gene is listed for this step.
9) From the product of step 7: 6-(Hydroxymethyl)-7,8-dihydropterin <=> Dihydropteroate. Reaction R03066. No gene is listed for this step.
10) From the product of step 8: 6-Hydroxymethyl-7,8-dihydropterin diphosphate <=> Dihydropteroate. Reaction R03067. No gene is listed for this step.
11) Dihydropteroate <=> Dihydrofolate. ATP + Dihydropteroate + L-Glutamate <=> ADP + Orthophosphate + Dihydrofolate (R02237, EC 6.3.2.12, 6.3.2.17). Catalysed by folylpolyglutamate synthase: 102708373, 102710859; dihydrofolate synthase: 102706341.
12) Dihydrofolate <=> Tetrahydrofolate. Tetrahydrofolate + NAD+ <=> Dihydrofolate + NADH + H+ (R00936, EC 1.5.1.3). Catalysed by dihydrofolate reductase / thymidylate synthase: 102699594, 102706896. Alternatively: Tetrahydrofolate + NADP+ <=> Dihydrofolate + NADPH + H+ (R00939, EC 1.5.1.3). Catalysed by dihydrofolate reductase / thymidylate synthase: 102699594, 102706896.

## GPI-anchor biosynthesis, core oligosaccharide (module M00065, partly present)
1) 1-Phosphatidyl-D-myo-inositol <=> (GlcNAc)1 (Ino-P)1. UDP-N-acetyl-D-glucosamine + 1-Phosphatidyl-D-myo-inositol <=> UDP + G00143 (R05916, EC 2.4.1.198). Catalysed by phosphatidylinositol N-acetylglucosaminyltransferase subunit A: 102704821; phosphatidylinositol N-acetylglucosaminyltransferase subunit H: 102704801; phosphatidylinositol N-acetylglucosaminyltransferase subunit C: 102715543; phosphatidylinositol N-acetylglucosaminyltransferase subunit Q: 102709433; phosphatidylinositol N-acetylglucosaminyltransferase subunit P: 102714902.
2) (GlcNAc)1 (Ino-P)1 <=> (GlcN)1 (Ino-P)1. G00143 + H2O <=> G00144 + Acetate (R05917, EC 3.5.1.89). Catalysed by N-acetylglucosaminylphosphatidylinositol deacetylase: 102720790.
3) (GlcN)1 (Ino-P)1 <=> (GlcN)1 (Ino(acyl)-P)1. G00144 + Palmitoyl-CoA <=> G00145 + CoA (R05918, EC 2.3.-.-). Catalysed by glucosaminylphosphatidylinositol acyltransferase: 102718915.
4) (GlcN)1 (Ino(acyl)-P)1 <=> (GlcN)1 (Ino(acyl)-P)1 (Man)1. Dolichyl phosphate D-mannose + G00145 <=> Dolichyl phosphate + G00146 (R05919, EC 2.4.1.-). Catalysed by GPI mannosyltransferase 1 subunit M: 102708319; GPI mannosyltransferase 1 subunit X: 102714247.
5) (GlcN)1 (Ino(acyl)-P)1 (Man)1 <=> (GlcN)1 (Ino(acyl)-P)1 (Man)2. G00146 + Dolichyl phosphate D-mannose <=> G13128 + Dolichyl phosphate (R12350, EC 2.4.1.-). Catalysed by GPI mannosyltransferase 2: 102707829.
6) (GlcN)1 (Ino(acyl)-P)1 (Man)2 <=> (GlcN)1 (Ino(acyl)-P)1 (Man)2 (EtN)1 (P)1. G13128 + Phosphatidylethanolamine <=> G00148 + 1,2-Diacyl-sn-glycerol (R12351, EC 2.7.-.-). Catalysed by GPI ethanolamine phosphate transferase 1: 102715547.
7) (GlcN)1 (Ino(acyl)-P)1 (Man)2 (EtN)1 (P)1 <=> (GlcN)1 (Ino(acyl)-P)1 (Man)3 (EtN)1 (P)1. Dolichyl phosphate D-mannose + G00148 <=> Dolichyl phosphate + G00149 (R05922, EC 2.4.1.-). Catalysed by GPI mannosyltransferase 3: 102703836.
8) (GlcN)1 (Ino(acyl)-P)1 (Man)3 (EtN)1 (P)1 <=> (GlcN)1 (Ino(acyl)-P)1 (Man)3 (EtN)2 (P)2. Phosphatidylethanolamine + G00149 <=> 1,2-Diacyl-sn-glycerol + G13044 (R08107, EC 2.7.-.-). Catalysed by GPI ethanolamine phosphate transferase 2/3 subunit F: 102704316; GPI ethanolamine phosphate transferase 3 subunit O: 102711418.
9) (GlcN)1 (Ino(acyl)-P)1 (Man)3 (EtN)2 (P)2 <=> (GlcN)1 (Ino(acyl)-P)1 (Man)3 (EtN)3 (P)3. Phosphatidylethanolamine + G13044 <=> 1,2-Diacyl-sn-glycerol + G13152 (R12702, EC 2.7.-.-). Catalysed by GPI ethanolamine phosphate transferase 2/3 subunit F: 102704316; ethanolamine phosphate transferase 2 subunit G: 102722467.

## Methionine biosynthesis, aspartate => homoserine => methionine (module M00017, partly present)
1) L-Aspartate <=> 4-Phospho-L-aspartate. Reaction R00480 (102707481, 102716143, 102717401, 102699339, 102715505), as in step 1 of module M00527.
2) 4-Phospho-L-aspartate <=> L-Aspartate 4-semialdehyde. Reaction R02291 (102722004), as in step 2 of module M00527.
3) L-Aspartate 4-semialdehyde <=> L-Homoserine. Reaction R01773 (102709699, 102699339, 102715505), as in step 3 of module M00018. Alternatively: Reaction R01775 (102709699, 102699339, 102715505), as in step 3 of module M00018.
4) L-Homoserine <=> O-Succinyl-L-homoserine. Reaction R01777. No gene is listed for this step.
5) O-Succinyl-L-homoserine <=> L-Cystathionine. O-Succinyl-L-homoserine + L-Cysteine <=> L-Cystathionine + Succinate (R03260, EC 2.5.1.48). Catalysed by cystathionine gamma-synthase: 102704742, 102705012, 102709311, 102717509.
6) From the product of step 3: L-Homoserine <=> O-Phospho-L-homoserine. Reaction R01771 (102708036), as in step 4 of module M00018.
7) O-Phospho-L-homoserine <=> L-Cystathionine. Reaction R13363. No gene is listed for this step.
8) L-Cystathionine <=> L-Homocysteine. L-Cystathionine + H2O <=> L-Homocysteine + Ammonia + Pyruvate (R01286, EC 4.4.1.13). Catalysed by cysteine-S-conjugate beta-lyase: 102719963.
9) L-Homocysteine <=> L-Methionine. 5-Methyltetrahydropteroyltri-L-glutamate + L-Homocysteine <=> Tetrahydropteroyltri-L-glutamate + L-Methionine (R04405, EC 2.1.1.14). Catalysed by 5-methyltetrahydropteroyltriglutamate--homocysteine methyltransferase: 102700509, 102706616.

## Pimeloyl-ACP biosynthesis, BioC-BioH pathway, malonyl-ACP => pimeloyl-ACP (module M00572, partly present)
1) Malonyl-[acyl-carrier protein] <=> Malonyl-[acp] methyl ester. Reaction R09543. No gene is listed for this step.
2) Malonyl-[acp] methyl ester <=> 3-Ketoglutaryl-[acp] methyl ester. Malonyl-[acp] methyl ester + Malonyl-[acyl-carrier protein] <=> 3-Ketoglutaryl-[acp] methyl ester + CO2 + Acyl-carrier protein (R10115, EC 2.3.1.179). Catalysed by 3-oxoacyl-[acyl-carrier-protein] synthase II: 102706574, 102709559, 102710040, 102710482, 102718625.
3) 3-Ketoglutaryl-[acp] methyl ester <=> 3-Hydroxyglutaryl-[acp] methyl ester. 3-Ketoglutaryl-[acp] methyl ester + NADPH + H+ <=> 3-Hydroxyglutaryl-[acp] methyl ester + NADP+ (R10116, EC 1.1.1.100). Catalysed by 3-oxoacyl-[acyl-carrier protein] reductase: 102706041, 102711151, 102713424, 102721743, 102722232, 121053897, 121055003, 121055036.
4) 3-Hydroxyglutaryl-[acp] methyl ester <=> Enoylglutaryl-[acp] methyl ester. 3-Hydroxyglutaryl-[acp] methyl ester <=> Enoylglutaryl-[acp] methyl ester + H2O (R10117, EC 4.2.1.59). Catalysed by 3-hydroxyacyl-[acyl-carrier-protein] dehydratase: 102708174, 102719864.
5) Enoylglutaryl-[acp] methyl ester <=> Glutaryl-[acp] methyl ester. Enoylglutaryl-[acp] methyl ester + NADPH + H+ <=> Glutaryl-[acp] methyl ester + NADP+ (R10118, EC 1.3.1.10). Catalysed by enoyl-[acyl-carrier protein] reductase I: 102700544, 102719321.
6) Glutaryl-[acp] methyl ester <=> 3-Ketopimeloyl-[acp] methyl ester. Glutaryl-[acp] methyl ester + Malonyl-[acyl-carrier protein] <=> 3-Ketopimeloyl-[acp] methyl ester + CO2 + Acyl-carrier protein (R10119, EC 2.3.1.179). Catalysed by 3-oxoacyl-[acyl-carrier-protein] synthase II: 102706574, 102709559, 102710040, 102710482, 102718625.
7) 3-Ketopimeloyl-[acp] methyl ester <=> 3-Hydroxypimeloyl-[acp] methyl ester. 3-Ketopimeloyl-[acp] methyl ester + NADPH + H+ <=> 3-Hydroxypimeloyl-[acp] methyl ester + NADP+ (R10120, EC 1.1.1.100). Catalysed by 3-oxoacyl-[acyl-carrier protein] reductase: 102706041, 102711151, 102713424, 102721743, 102722232, 121053897, 121055003, 121055036.
8) 3-Hydroxypimeloyl-[acp] methyl ester <=> Enoylpimeloyl-[acp] methyl ester. 3-Hydroxypimeloyl-[acp] methyl ester <=> Enoylpimeloyl-[acp] methyl ester + H2O (R10121, EC 4.2.1.59). Catalysed by 3-hydroxyacyl-[acyl-carrier-protein] dehydratase: 102708174, 102719864.
9) Enoylpimeloyl-[acp] methyl ester <=> Pimeloyl-[acyl-carrier protein] methyl ester. Enoylpimeloyl-[acp] methyl ester + NADPH + H+ <=> Pimeloyl-[acyl-carrier protein] methyl ester + NADP+ (R10122, EC 1.3.1.10). Catalysed by enoyl-[acyl-carrier protein] reductase I: 102700544, 102719321.
10) Pimeloyl-[acyl-carrier protein] methyl ester <=> Pimeloyl-[acyl-carrier protein]. Reaction R09725. No gene is listed for this step.

## Heme biosynthesis, bacteria, glutamyl-tRNA => coproporphyrin III => heme (module M00926, partly present)
1) L-Glutamyl-tRNA(Glu) <=> (S)-4-Amino-5-oxopentanoate. Reaction R04109 (102708094), as in step 2 of module M00121.
2) (S)-4-Amino-5-oxopentanoate <=> 5-Aminolevulinate. Reaction R02272 (102701195), as in step 3 of module M00121.
3) 5-Aminolevulinate <=> Porphobilinogen. Reaction R00036 (102711811), as in step 4 of module M00121.
4) Porphobilinogen <=> Hydroxymethylbilane. Reaction R00084 (102718990), as in step 5 of module M00121.
5) Hydroxymethylbilane <=> Uroporphyrinogen III. Reaction R03165 (102708422), as in step 6 of module M00121.
6) Uroporphyrinogen III <=> Coproporphyrinogen III. Reaction R03197 (102703195, 102713954), as in step 7 of module M00121.
7) Coproporphyrinogen III <=> Coproporphyrin III. Coproporphyrinogen III + 3 Oxygen <=> Coproporphyrin III + 3 Hydrogen peroxide (R04178, EC 1.3.3.15). Catalysed by protoporphyrinogen/coproporphyrinogen III oxidase: 102717290.
8) Coproporphyrin III <=> Fe-coproporphyrin III. Fe-coproporphyrin III + 2 H+ <=> Coproporphyrin III + Fe2+ (R11329, EC 4.99.1.9). Catalysed by protoporphyrin/coproporphyrin ferrochelatase: 102701577, 102722769.
9) Fe-coproporphyrin III <=> Heme. Reaction R11522. No gene is listed for this step.

## KDO2-lipid A biosynthesis, Raetz pathway, LpxL-LpxM type (module M00060, partly present)
1) UDP-N-acetyl-alpha-D-glucosamine <=> UDP-3-O-(3-hydroxytetradecanoyl)-N-acetylglucosamine. (3R)-3-Hydroxytetradecanoyl-[acyl-carrier protein] + UDP-N-acetyl-alpha-D-glucosamine <=> Acyl-carrier protein + UDP-3-O-(3-hydroxytetradecanoyl)-N-acetylglucosamine (R04567, EC 2.3.1.129). Catalysed by UDP-N-acetylglucosamine acyltransferase: 102720108.
2) UDP-3-O-(3-hydroxytetradecanoyl)-N-acetylglucosamine <=> UDP-3-O-(3-hydroxytetradecanoyl)-D-glucosamine. UDP-3-O-(3-hydroxytetradecanoyl)-N-acetylglucosamine + H2O <=> UDP-3-O-(3-hydroxytetradecanoyl)-D-glucosamine + Acetate (R04587, EC 3.5.1.108). Catalysed by UDP-3-O-[3-hydroxymyristoyl] N-acetylglucosamine deacetylase: 102708044.
3) UDP-3-O-(3-hydroxytetradecanoyl)-D-glucosamine <=> UDP-2,3-bis(3-hydroxytetradecanoyl)glucosamine. UDP-3-O-(3-hydroxytetradecanoyl)-D-glucosamine + (3R)-3-Hydroxytetradecanoyl-[acyl-carrier protein] <=> UDP-2,3-bis(3-hydroxytetradecanoyl)glucosamine + Acyl-carrier protein (R04550, EC 2.3.1.191). Catalysed by UDP-3-O-[3-hydroxymyristoyl] glucosamine N-acyltransferase: 102703792.
4) UDP-2,3-bis(3-hydroxytetradecanoyl)glucosamine <=> Lipid X. Reaction R04549. No gene is listed for this step.
5) UDP-2,3-bis(3-hydroxytetradecanoyl)glucosamine + Lipid X <=> Lipid A disaccharide. UDP-2,3-bis(3-hydroxytetradecanoyl)glucosamine + Lipid X <=> UDP + Lipid A disaccharide (R04606, EC 2.4.1.182). Catalysed by lipid-A-disaccharide synthase: 102714147.
6) Lipid A disaccharide <=> 2,3,2'3'-Tetrakis(3-hydroxytetradecanoyl)-D-glucosaminyl-1,6-beta-D-glucosamine 1,4'-bisphosphate. ATP + Lipid A disaccharide <=> ADP + 2,3,2'3'-Tetrakis(3-hydroxytetradecanoyl)-D-glucosaminyl-1,6-beta-D-glucosamine 1,4'-bisphosphate (R04657, EC 2.7.1.130). Catalysed by tetraacyldisaccharide 4'-kinase: 102706670.
7) 2,3,2'3'-Tetrakis(3-hydroxytetradecanoyl)-D-glucosaminyl-1,6-beta-D-glucosamine 1,4'-bisphosphate <=> 3-Deoxy-D-manno-octulosonyl-lipid IV(A). 2,3,2'3'-Tetrakis(3-hydroxytetradecanoyl)-D-glucosaminyl-1,6-beta-D-glucosamine 1,4'-bisphosphate + CMP-3-deoxy-D-manno-octulosonate <=> 3-Deoxy-D-manno-octulosonyl-lipid IV(A) + CMP (R04658, EC 2.4.99.12). Catalysed by 3-deoxy-D-manno-octulosonic-acid transferase: 102719910.
8) 3-Deoxy-D-manno-octulosonyl-lipid IV(A) <=> KDO2-lipid IVA. 3-Deoxy-D-manno-octulosonyl-lipid IV(A) + CMP-3-deoxy-D-manno-octulosonate <=> KDO2-lipid IVA + CMP (R05074, EC 2.4.99.13). Catalysed by 3-deoxy-D-manno-octulosonic-acid transferase: 102719910.
9) KDO2-lipid IVA <=> Lauroyl-KDO2-lipid IV(A). Reaction R05146. No gene is listed for this step.
10) Lauroyl-KDO2-lipid IV(A) <=> KDO2-lipid A. Reaction R05075. No gene is listed for this step.

## Siroheme biosynthesis, glutamyl-tRNA => siroheme (module M00846, partly present)
1) L-Glutamyl-tRNA(Glu) <=> (S)-4-Amino-5-oxopentanoate. Reaction R04109 (102708094), as in step 2 of module M00121.
2) (S)-4-Amino-5-oxopentanoate <=> 5-Aminolevulinate. Reaction R02272 (102701195), as in step 3 of module M00121.
3) 5-Aminolevulinate <=> Porphobilinogen. Reaction R00036 (102711811), as in step 4 of module M00121.
4) Porphobilinogen <=> Hydroxymethylbilane. Reaction R00084 (102718990), as in step 5 of module M00121.
5) Hydroxymethylbilane <=> Uroporphyrinogen III. Reaction R03165 (102708422), as in step 6 of module M00121.
6) Uroporphyrinogen III <=> Precorrin 2. 2 S-Adenosyl-L-methionine + Uroporphyrinogen III <=> 2 S-Adenosyl-L-homocysteine + Precorrin 2 (R03194, EC 2.1.1.107). Catalysed by uroporphyrin-III C-methyltransferase: 102720010.
7) Precorrin 2 <=> Sirohydrochlorin. Reaction R03947. No gene is listed for this step.
8) Sirohydrochlorin <=> Siroheme. Siroheme + 2 H+ <=> Fe2+ + Sirohydrochlorin (R02864, EC 4.99.1.4). Catalysed by sirohydrochlorin ferrochelatase: 102709053.

## Adenine ribonucleotide degradation, AMP => Urate (module M00958, partly present)
1) AMP <=> IMP. AMP + H2O <=> IMP + Ammonia (R00181, EC 3.5.4.6). Catalysed by AMP deaminase: 102701561, 102707036.
2) IMP <=> Inosine. IMP + H2O <=> Inosine + Orthophosphate (R01126, EC 3.1.3.5). Catalysed by 5'/3'-nucleotidase: 102713705, 102721291.
3) From the substrate of step 1: AMP <=> Adenosine. AMP + H2O <=> Adenosine + Orthophosphate (R00183, EC 3.1.3.5). Catalysed by 5'/3'-nucleotidase: 102713705, 102721291.
4) Adenosine <=> Inosine. Reaction R01560. No gene is listed for this step.
5) Inosine <=> Hypoxanthine. Reaction R01863. No gene is listed for this step.
6) Hypoxanthine <=> Xanthine. Hypoxanthine + NAD+ + H2O <=> Xanthine + NADH + H+ (R01768, EC 1.17.1.4). Catalysed by xanthine dehydrogenase/oxidase: 102707013. Alternatively: Hypoxanthine + Oxygen + H2O <=> Xanthine + Hydrogen peroxide (R01769, EC 1.17.3.2). Catalysed by xanthine dehydrogenase/oxidase: 102707013.
7) Xanthine <=> Urate. Xanthine + NAD+ + H2O <=> Urate + NADH + H+ (R02103, EC 1.17.1.4). Catalysed by xanthine dehydrogenase/oxidase: 102707013. Alternatively: Xanthine + H2O + Oxygen <=> Urate + Hydrogen peroxide (R02107, EC 1.17.3.2). Catalysed by xanthine dehydrogenase/oxidase: 102707013.

## Ubiquinone biosynthesis, eukaryotes, 4-hydroxybenzoate + polyprenyl-PP => ubiquinone (module M00128, partly present)
1) 4-Hydroxybenzoate + all-trans-Polyprenyl diphosphate <=> 4-Hydroxy-3-polyprenylbenzoate. all-trans-Polyprenyl diphosphate + 4-Hydroxybenzoate <=> 4-Hydroxy-3-polyprenylbenzoate + Diphosphate (R05000, EC 2.5.1.39). Catalysed by 4-hydroxybenzoate polyprenyltransferase: 102700586.
2) 4-Hydroxy-3-polyprenylbenzoate <=> 3,4-Dihydroxy-5-polyprenylbenzoate. 4-Hydroxy-3-polyprenylbenzoate + 2 Reduced [2Fe-2S] ferredoxin + Oxygen + 2 H+ <=> 3,4-Dihydroxy-5-polyprenylbenzoate + 2 Oxidized [2Fe-2S] ferredoxin + H2O (R08770, EC 1.14.15.45). Catalysed by 4-hydroxy-3-polyprenylbenzoate 5-hydroxylase / 2-methoxy-6-polyprenylphenol 4-hydroxylase: 102701072.
3) 3,4-Dihydroxy-5-polyprenylbenzoate <=> 3-Methoxy-4-hydroxy-5-polyprenylbenzoate. 3,4-Dihydroxy-5-polyprenylbenzoate + S-Adenosyl-L-methionine <=> 3-Methoxy-4-hydroxy-5-polyprenylbenzoate + S-Adenosyl-L-homocysteine (R08771, EC 2.1.1.114). Catalysed by polyprenyldihydroxybenzoate methyltransferase / 3-demethylubiquinol 3-O-methyltransferase: 102706202.
4) 3-Methoxy-4-hydroxy-5-polyprenylbenzoate <=> 2-Polyprenyl-6-methoxyphenol. 3-Methoxy-4-hydroxy-5-polyprenylbenzoate <=> 2-Polyprenyl-6-methoxyphenol + CO2 (R08772, EC 4.1.1.130). Catalysed by 4-hydroxy-3-methoxy-5-polyprenylbenzoate decarboxylase: 102715297.
5) 2-Polyprenyl-6-methoxyphenol <=> 2-Methoxy-6-all-trans-polyprenyl-1,4-benzoquinol. 2-Polyprenyl-6-methoxyphenol + 2 Reduced [2Fe-2S] ferredoxin + Oxygen + 2 H+ <=> 2-Methoxy-6-all-trans-polyprenyl-1,4-benzoquinol + 2 Oxidized [2Fe-2S] ferredoxin + H2O (R13426, EC 1.14.15.46). Catalysed by 4-hydroxy-3-polyprenylbenzoate 5-hydroxylase / 2-methoxy-6-polyprenylphenol 4-hydroxylase: 102701072.
6) 2-Methoxy-6-all-trans-polyprenyl-1,4-benzoquinol <=> 5-Methoxy-2-methyl-3-(all-trans-polyprenyl)benzene-1,4-diol. S-Adenosyl-L-methionine + 2-Methoxy-6-all-trans-polyprenyl-1,4-benzoquinol <=> S-Adenosyl-L-homocysteine + 5-Methoxy-2-methyl-3-(all-trans-polyprenyl)benzene-1,4-diol (R09737, EC 2.1.1.201). Catalysed by 2-methoxy-6-polyprenyl-1,4-benzoquinol methylase: 102709975.
7) 5-Methoxy-2-methyl-3-(all-trans-polyprenyl)benzene-1,4-diol => 2-Polyprenyl-3-methyl-6-methoxy-1,4-benzoquinone. Reaction R13456. No gene is listed for this step.
8) 2-Polyprenyl-3-methyl-6-methoxy-1,4-benzoquinone <=> 2-Polyprenyl-3-methyl-5-hydroxy-6-methoxy-1,4-benzoquinone. Reaction R13408. No gene is listed for this step.
9) 2-Polyprenyl-3-methyl-5-hydroxy-6-methoxy-1,4-benzoquinone <=> Ubiquinone. 2-Polyprenyl-3-methyl-5-hydroxy-6-methoxy-1,4-benzoquinone + S-Adenosyl-L-methionine <=> Ubiquinone + S-Adenosyl-L-homocysteine (R08781, EC 2.1.1.64). Catalysed by polyprenyldihydroxybenzoate methyltransferase / 3-demethylubiquinol 3-O-methyltransferase: 102706202.

## Castasterone biosynthesis, plants, campesterol => castasterone (module M00371, partly present)
1) Campesterol <=> 22alpha-Hydroxy-campesterol. Campesterol + Oxygen + [Reduced NADPH---hemoprotein reductase] <=> 22alpha-Hydroxy-campesterol + [Oxidized NADPH---hemoprotein reductase] + H2O (R07445, EC 1.14.14.178). Catalysed by steroid 22S-hydroxylase: 102709630; steroid 22S-hydroxylase: 102717238.
2) 22alpha-Hydroxy-campesterol <=> (22S)-22-Hydroxycampest-4-en-3-one. 22alpha-Hydroxy-campesterol + [Reduced NADPH---hemoprotein reductase] + Oxygen <=> (22S)-22-Hydroxycampest-4-en-3-one + [Oxidized NADPH---hemoprotein reductase] + 2 H2O (R07446, EC 1.14.19.79). Catalysed by 3beta,22alpha-dihydroxysteroid 3-dehydrogenase: 102701391, 102719724.
3) (22S)-22-Hydroxycampest-4-en-3-one <=> 22alpha-Hydroxy-5alpha-campestan-3-one. (22S)-22-Hydroxycampest-4-en-3-one + NADPH + H+ <=> 22alpha-Hydroxy-5alpha-campestan-3-one + NADP+ (R07447, EC 1.3.1.22). Catalysed by steroid 5-alpha-reductase: 102714596.
4) 22alpha-Hydroxy-5alpha-campestan-3-one <=> 3-Dehydro-6-deoxoteasterone. Reaction R07791. No gene is listed for this step.
5) 3-Dehydro-6-deoxoteasterone <=> 6-Deoxotyphasterol. Reaction R07473. No gene is listed for this step.
6) 6-Deoxotyphasterol <=> 6-Deoxocastasterone. 6-Deoxotyphasterol + NADPH + H+ + Oxygen <=> 6-Deoxocastasterone + NADP+ + H2O (R07474, EC 1.14.-.-). Catalysed by typhasterol/6-deoxotyphasterol 2alpha-hydroxylase: 102703089, 102703646.
7) 6-Deoxocastasterone <=> 6alpha-Hydroxycastasterone. 6-Deoxocastasterone + Oxygen + [Reduced NADPH---hemoprotein reductase] <=> 6alpha-Hydroxycastasterone + H2O + [Oxidized NADPH---hemoprotein reductase] (R07450, EC 1.14.14.179). Catalysed by brassinosteroid 6-oxygenase: 102700319.
8) 6alpha-Hydroxycastasterone <=> Castasterone. 6alpha-Hydroxycastasterone + Oxygen + [Reduced NADPH---hemoprotein reductase] <=> Castasterone + 2 H2O + [Oxidized NADPH---hemoprotein reductase] (R07451, EC 1.14.14.179). Catalysed by brassinosteroid 6-oxygenase: 102700319.

## Malonate semialdehyde pathway, propanoyl-CoA => acetyl-CoA (module M00013, partly present)
1) Propanoyl-CoA <=> Propenoyl-CoA. Propanoyl-CoA + Oxygen <=> Propenoyl-CoA + Hydrogen peroxide (R12356, EC 1.3.3.6). Catalysed by acyl-CoA oxidase: 102699828, 102714382, 102718841, 102722216, 102722433.
2) Propenoyl-CoA <=> 3-Hydroxypropionyl-CoA. 3-Hydroxypropionyl-CoA <=> Propenoyl-CoA + H2O (R03045, EC 4.2.1.17). Catalysed by enoyl-CoA hydratase: 102702452.
3) 3-Hydroxypropionyl-CoA <=> 3-Hydroxypropanoate. 3-Hydroxypropanoate + CoA <=> 3-Hydroxypropionyl-CoA + H2O (R03158, EC 3.1.2.4). Catalysed by 3-hydroxyisobutyryl-CoA hydrolase: 102708253, 102713870, 102715518, 102720270.
4) 3-Hydroxypropanoate <=> 3-Oxopropanoate. 3-Hydroxypropanoate + NAD+ <=> 3-Oxopropanoate + NADH + H+ (R01608, EC 1.1.1.59). Catalysed by 3-hydroxyisobutyrate/3-hydroxypropionate dehydrogenase: 102711538.
5) 3-Oxopropanoate <=> Acetyl-CoA. 3-Oxopropanoate + CoA + NAD+ <=> Acetyl-CoA + CO2 + NADH + H+ (R00705, EC 1.2.1.18, 1.2.1.27). Catalysed by malonate-semialdehyde dehydrogenase (acetylating) / methylmalonate-semialdehyde dehydrogenase: 102710422. Alternatively: 3-Oxopropanoate + CoA + NADP+ <=> Acetyl-CoA + CO2 + NADPH + H+ (R00706, EC 1.2.1.18). Catalysed by malonate-semialdehyde dehydrogenase (acetylating) / methylmalonate-semialdehyde dehydrogenase: 102710422.

## Purine degradation, xanthine => urea (module M00546, partly present)
1) Xanthine <=> Urate. Reaction R02103 (102707013), as in step 7 of module M00958. Alternatively: Reaction R02107 (102707013), as in step 7 of module M00958.
2) Urate <=> 5-Hydroxyisourate. Urate + Oxygen + H2O <=> 5-Hydroxyisourate + Hydrogen peroxide (R02106, EC 1.7.3.3). Catalysed by urate oxidase: 102704100.
3) 5-Hydroxyisourate <=> 5-Hydroxy-2-oxo-4-ureido-2,5-dihydro-1H-imidazole-5-carboxylate. 5-Hydroxyisourate + H2O <=> 5-Hydroxy-2-oxo-4-ureido-2,5-dihydro-1H-imidazole-5-carboxylate (R06601, EC 3.5.2.17). Catalysed by 5-hydroxyisourate hydrolase / 2-oxo-4-hydroxy-4-carboxy-5-ureidoimidazoline decarboxylase: 102702363.
4) 5-Hydroxy-2-oxo-4-ureido-2,5-dihydro-1H-imidazole-5-carboxylate <=> (S)-Allantoin. 5-Hydroxy-2-oxo-4-ureido-2,5-dihydro-1H-imidazole-5-carboxylate <=> (S)-Allantoin + CO2 (R06604, EC 4.1.1.97). Catalysed by 5-hydroxyisourate hydrolase / 2-oxo-4-hydroxy-4-carboxy-5-ureidoimidazoline decarboxylase: 102702363.
5) (S)-Allantoin <=> Allantoate. (S)-Allantoin + H2O <=> Allantoate (R02425, EC 3.5.2.5). Catalysed by allantoinase: 102722208.
